Path2Models BMID000000141069: Reactions with no subsystem (part 2 of 6)
Organism: Salmonella enterica subsp. arizonae serovar 62:z4,z23:- str. RSK2980
889 reactions and 576 genes.

140. 3-succinoylsemialdehyde-pyridine dehydrogenase, EC 1.2.1.83
   2 H(+) + NADPH + 4-oxo-4-(pyridin-3-yl)butanoate ⇌ 4-oxo-4-(pyridin-3-yl)butanal + H2O + NADP(+)  (intracellular)

141. pesudooxynicotine oxidase, EC 1.4.3.24
   H2O + dioxygen + pseudooxynicotine ⇌ 4-oxo-4-(pyridin-3-yl)butanal + hydrogen peroxide + methylammonium  (intracellular)

142. N,N-dimethyl-1,4-phenylenediamine, aniline:NADP+ oxidoreductase, EC 1.7.1.6
   2 H(+) + 4-(dimethylamino)azobenzene + 2 NADPH ⇌ N,N-dimethyl-1,4-phenylenediamine + 2 NADP(+) + aniline  (intracellular)
   Genes: MetaCyc_GH9O_1627_MONOMER

143. RXN-14014
   (4S)-4-hydroxy-2,3,4,5-tetrahydro-(2S)-dipicolinate + NADPH + H(+) ⇌ (S)-2,3,4,5-tetrahydrodipicolinate(2-) + NADP(+) + H2O  (intracellular)
   Genes: MetaCyc_GH9O_76_MONOMER

144. benzoyl-CoA,NADPH:oxygen oxidoreductase (3-hydroxylating), EC 1.14.13.58
   H(+) + benzoyl-CoA + dioxygen + NADPH ⇌ 3-hydroxybenzoyl-CoA(4-) + H2O + NADP(+)  (intracellular)

145. MNXR20711_i
   H(+) + 3-hydroxybenzoyl-CoA(4-) + dioxygen ⇌ CoA + 2,5-dihydroxybenzoate  (intracellular)

146. 2-dehydro-D-gluconate:NADP+ 2-oxidoreductase, EC 1.1.1.274
   H(+) + NADPH + 2,5-didehydro-D-gluconate ⇌ NADP(+) + 2-dehydro-D-gluconate  (intracellular)
   Genes: MetaCyc_GH9O_3352_MONOMER

147. 5-dehydro-D-gluconate:NADP+ 2-oxidoreductase, EC 1.1.1.-, 1.1.1.215
   H(+) + NADPH + 2,5-didehydro-D-gluconate ⇌ NADP(+) + 5-dehydro-D-gluconate  (intracellular)
   Genes: MetaCyc_GH9O_3352_MONOMER

148. D-Gluconate:NADP+ 5-oxidoreductase, EC 1.1.1.69
   H(+) + NADPH + 5-dehydro-D-gluconate ⇌ D-gluconate + NADP(+)  (intracellular)
   Genes: MetaCyc_GH9O_5629_MONOMER

149. MNXR24214_i, EC 3.1.3.-
   H2O + 6-phosphonatooxy-D-gluconate ⇌ D-gluconate + phosphate  (intracellular)
   Genes: MetaCyc_GH9O_4782_MONOMER

150. MNXR64079_i, EC 1.1.1.100
   H(+) + a cis,cis-delta17,29-3-oxo-C48:2-[acp] + NADPH ⇌ a cis,cis-delta17,29-3-hydroxyC48:2-[acp] + NADP(+)  (intracellular)
   Genes: MetaCyc_GH9O_2325_MONOMER

151. MNXR64035_i, EC 1.1.1.100
   H(+) + a cis-delta9-3-oxo-C28:1-[acp] + NADPH ⇌ a cis-delta9-3-hydroxyC28:1-[acp] + NADP(+)  (intracellular)
   Genes: MetaCyc_GH9O_2325_MONOMER

152. MNXR64021_i, EC 1.1.1.100
   H(+) + a cis-delta11-3-oxo-C30:1-[acp] + NADPH ⇌ a cis-delta11-3-hydroxyC30:1-[acp] + NADP(+)  (intracellular)
   Genes: MetaCyc_GH9O_2325_MONOMER

153. MNXR23882_i, EC 1.1.1.100
   H(+) + NADPH + a 3-oxo-palmitoyl-[acp] ⇌ an (R)-3-hydroxypalmitoyl-[acp] + NADP(+)  (intracellular)
   Genes: MetaCyc_GH9O_2325_MONOMER

154. MNXR64043_i, EC 1.1.1.100
   H(+) + a cis-delta21-3-oxo-C40:1-[acp] + NADPH ⇌ a cis-delta21-3-hydroxyC40:1-[acp] + NADP(+)  (intracellular)
   Genes: MetaCyc_GH9O_2325_MONOMER

155. MNXR64012_i, EC 1.1.1.100
   H(+) + a cis-delta19-3-oxo-C38:1-[acp] + NADPH ⇌ a cis-delta19-3-hydroxyC38:1-[acp] + NADP(+)  (intracellular)
   Genes: MetaCyc_GH9O_2325_MONOMER

156. MNXR64031_i, EC 1.1.1.100
   H(+) + a cis,cis-delta13,25-3-oxo-C44:2-[acp] + NADPH ⇌ a cis,cis-delta13,25-3-hydroxyC44:2-[acp] + NADP(+)  (intracellular)
   Genes: MetaCyc_GH9O_2325_MONOMER

157. MNXR23892_i, EC 1.1.1.100
   H(+) + a 3-oxo-cis-vaccenoyl-[acp] + NADPH ⇌ a (R)-3-hydroxy-cis-vaccenoyl-[acp] + NADP(+)  (intracellular)
   Genes: MetaCyc_GH9O_2325_MONOMER

158. MNXR23893_i, EC 4.2.1.59
   a (R)-3-hydroxy-cis-vaccenoyl-[acp] ⇌ a cis-vaccen-2-enoyl-[acp] + H2O  (intracellular)

159. MNXR23894_i
   H(+) + a cis-vaccen-2-enoyl-[acp] + NADPH ⇌ a cis-vaccenoyl-[acp] + NADP(+)  (intracellular)

160. MNXR37890_i, EC 3.1.2.14
   H(+) + cis-vaccenate + holo-[acyl-carrier protein] ⇌ a cis-vaccenoyl-[acp] + H2O  (intracellular)

161. MNXR20965_i, EC 1.1.1.100
   H(+) + a 3-oxo-cis-Δ7-tetradecenoyl-[acp] + NADPH ⇌ a 3R-hydroxy cis Δ7-tetradecenoyl-[acp] + NADP(+)  (intracellular)
   Genes: MetaCyc_GH9O_2325_MONOMER

162. MNXR20966_i, EC 4.2.1.59
   a 3R-hydroxy cis Δ7-tetradecenoyl-[acp] ⇌ a trans-Δ3-cis-Δ7-tetradecenoyl-[acp] + H2O  (intracellular)

163. MNXR20967_i, EC 1.3.1.10
   H(+) + a trans-Δ3-cis-Δ7-tetradecenoyl-[acp] + NADPH ⇌ a cis-Δ7-tetradecenoyl-[acp] + NADP(+)  (intracellular)

164. MNXR37316_i, EC 2.3.1.41
   a 3-oxo-cis-Δ9-hexadecenoyl-[acp] + CO(2) + holo-[acyl-carrier protein] ⇌ a cis-Δ7-tetradecenoyl-[acp] + a malonyl-[acp]  (intracellular)

165. MNXR47463_i, EC 2.3.1.41
   CO(2) + an acetoacetyl-[acp] + holo-[acyl-carrier protein] ⇌ acetyl-[acyl-carrier protein] + a malonyl-[acp]  (intracellular)
   Genes: MetaCyc_GH9O_590_MONOMER or MetaCyc_GH9O_2323_MONOMER or MetaCyc_GH9O_2327_MONOMER

166. MNXR24531_i, EC 2.3.1.41
   CoA + CO(2) + a 3-oxo-behenoyl-[acp] ⇌ icosanoyl-CoA(4-) + a malonyl-[acp]  (intracellular)
   Genes: MetaCyc_GH9O_2327_MONOMER

167. MNXR62017_i, EC 2.3.1.39
   H(+) + holo-[acyl-carrier protein] + malonyl-CoA ⇌ CoA + a malonyl-[acp]  (intracellular)
   Genes: MetaCyc_GH9O_2326_MONOMER

168. MNXR62388_i, EC 2.3.1.180
   a 3-oxo-glutaryl-[acp] methyl ester + CoA + CO(2) ⇌ a malonyl-[acp] + malonyl-CoA methyl ester  (intracellular)

169. MNXR37413_i, EC 2.3.1.41
   a 3-oxo-pimelyl-[acp] methyl ester + CO(2) + holo-[acyl-carrier protein] ⇌ a glutaryl-[acp] methyl ester + a malonyl-[acp]  (intracellular)

170. MNXR21508_i, EC 1.3.1.10
   H(+) + an enoylglutaryl-[acp] methyl ester + NADPH ⇌ a glutaryl-[acp] methyl ester + NADP(+)  (intracellular)

171. MNXR64085_i, EC 1.1.1.100
   H(+) + a cis,cis-delta11,29-3-oxo-C48:2-[acp] + NADPH ⇌ a cis,cis-delta11,29-3-hydroxy C48:2-[acp] + NADP(+)  (intracellular)
   Genes: MetaCyc_GH9O_2325_MONOMER

172. MNXR64074_i, EC 1.1.1.100
   H(+) + a cis,cis-delta21,39-3-oxo-C58:2-[acp] + NADPH ⇌ a cis,cis-delta21,39-3-hydroxyC58:2-[acp] + NADP(+)  (intracellular)
   Genes: MetaCyc_GH9O_2325_MONOMER

173. reduced-riboflavin:NADP+ oxidoreductase, EC 1.5.1.30, 1.5.1.41
   2 H(+) + riboflavin + NADPH ⇌ H(+) + reduced riboflavin + NADP(+)  (intracellular)
   Genes: MetaCyc_GH9O_4926_MONOMER

174. MNXR64040_i, EC 1.1.1.100
   H(+) + a cis,cis-delta7,19-3-oxo-C38:2-[acp] + NADPH ⇌ a cis,cis-delta7,19-3-hydroxyC38:2-[acp] + NADP(+)  (intracellular)
   Genes: MetaCyc_GH9O_2325_MONOMER

175. MNXR21510_i, EC 1.1.1.100
   H(+) + a 3-oxo-pimelyl-[acp] methyl ester + NADPH ⇌ a 3R-hydroxypimelyl-[acp] methyl ester + NADP(+)  (intracellular)
   Genes: MetaCyc_GH9O_2325_MONOMER

176. MNXR21511_i, EC 4.2.1.59
   a 3R-hydroxypimelyl-[acp] methyl ester ⇌ an enoylpimelyl-[acp] methyl ester + H2O  (intracellular)

177. MNXR21512_i, EC 1.3.1.10
   H(+) + an enoylpimelyl-[acp] methyl ester + NADPH ⇌ a pimelyl-[acp] methyl ester + NADP(+)  (intracellular)

178. MNXR21513_i, EC 3.1.1.85
   H(+) + a pimelyl-[acp] + methanol ⇌ a pimelyl-[acp] methyl ester + H2O  (intracellular)

179. MNXR64091_i, EC 1.1.1.100
   H(+) + a cis,cis-delta19,31-3-oxo-C50:2-[acp] + NADPH ⇌ a cis,cis-delta19,31-3-hydroxyC50:2-[acp] + NADP(+)  (intracellular)
   Genes: MetaCyc_GH9O_2325_MONOMER

180. MNXR24442_i, EC 1.1.1.100
   NADPH + a 3-oxo-behenoyl-[acp] ⇌ NADP(+) + a (R)-3-hydroxybehenoyl-[acp]  (intracellular)
   Genes: MetaCyc_GH9O_2325_MONOMER

181. MNXR62701_i
   H(+) + NADPH + selenodiglutathione(2-) ⇌ H(+) + NADP(+) + glutathione + glutathioselenol(1-)  (intracellular)

182. S-(2-Hydroxyacyl)glutathione hydrolase, EC 3.1.2.6
   H2O + S-(2-hydroxyacyl)glutathione ⇌ glutathione + 2-hydroxy carboxylate  (intracellular)
   Genes: MetaCyc_GH9O_3345_MONOMER

183. MNXR20437_i, EC 2.5.1.18
   glutathione + RX ⇌ HX + a glutathione-toxin conjugate  (intracellular)
   Genes: MetaCyc_GH9O_3912_MONOMER or MetaCyc_GH9O_4566_MONOMER

184. MNXR35949_i, EC 3.4.19.9
   H2O + a glutathione-toxin conjugate ⇌ a [Cys-Gly]-S-conjugate + L-glutamate  (intracellular)
   Genes: MetaCyc_GH9O_4401_MONOMER

185. MNXR36124_i, EC 3.4.11.2
   S-alkyl-L-cysteine + glycine ⇌ a [Cys-Gly]-S-conjugate + H2O  (intracellular)
   Genes: MetaCyc_GH9O_2499_MONOMER

186. putrescine aminotransferase, EC 2.6.1.82
   putrescine + 2-oxoglutarate ⇌ 1-pyrroline + H2O + L-glutamate  (intracellular)
   Genes: MetaCyc_GH9O_4006_MONOMER

187. R07408, EC 1.4.3.10, 1.5.99.6, 2.6.1.82
   1-pyrroline + H2O ⇌ 4-ammoniobutanal  (intracellular)

188. MNXR63001_i
   L-glutamate + N-acetylglutaminylglutamine amide ⇌ L-glutamine zwitterion + N-acetylglutaminylglutamine  (intracellular)
   Genes: MetaCyc_GH9O_515_MONOMER or MetaCyc_GH9O_1518_MONOMER

189. MNXR63000_i
   H(+) + CoA + H2O + N-acetylglutaminylglutamine ⇌ acetyl-CoA(4-) + 2 L-glutamine zwitterion  (intracellular)

190. MNXR22325_i, EC 2.3.1.16
   CoA + 3,22-dioxochol-4-en-24-oyl-CoA ⇌ acetyl-CoA(4-) + 3-oxo-23,24-bisnorchol-4-en-22-oyl-CoA  (intracellular)
   Genes: MetaCyc_GH9O_576_MONOMER or MetaCyc_GH9O_4928_MONOMER

191. MNXR62627_i, EC 2.3.1.16
   CoA + 3-oxohexanoyl-CoA ⇌ acetyl-CoA(4-) + butanoyl-CoA  (intracellular)
   Genes: MetaCyc_GH9O_576_MONOMER or MetaCyc_GH9O_4928_MONOMER

192. MNXR19372_i, EC 2.3.1.128
   CoA + a ribosomal protein-N-acetyl-L-alanine ⇌ acetyl-CoA(4-) + a ribosomal protein-L-alanine  (intracellular)
   Genes: MetaCyc_GH9O_2359_MONOMER

193. MNXR21332_i, EC 2.3.1.16
   CoA + 4-hydroxybenzoyl-acetyl-CoA ⇌ acetyl-CoA(4-) + 4-hydroxybenzoyl-CoA(4-)  (intracellular)
   Genes: MetaCyc_GH9O_576_MONOMER or MetaCyc_GH9O_4928_MONOMER

194. MNXR22522_i
   2 H2O + acetyl-CoA(4-) ⇌ 5 H(+) + CoA + glyoxylate  (intracellular)

195. glycine:NAD+ oxidoreductase (deaminating), EC 1.4.1.1, 1.4.1.10
   H2O + glycine + NAD(+) ⇌ H(+) + NADH(2-) + NH4(+) + glyoxylate  (intracellular)
   Genes: MetaCyc_GH9O_3792_MONOMER

196. MNXR3074_i, EC 4.1.3.1
   D-threo-isocitrate(3-) ⇌ succinate(2-) + glyoxylate  (intracellular)
   Genes: MetaCyc_GH9O_5166_MONOMER

197. MNXR62931_i, EC 1.4.3.19
   H(+) + 2-iminoacetate + H2O ⇌ NH4(+) + glyoxylate  (intracellular)

198. Cystathionine L-homocysteine-lyase (deaminating), EC 4.4.1.8
   H2O + cystathionine ⇌ homocysteine zwitterion + NH4(+) + pyruvate  (intracellular)
   Genes: SARI_01414 or SARI_01515 or SARI_04464

199. R07641, EC 6.3.4.16, 6.3.5.5
   2 H(+) + carbamoyl phosphate(2-) + 2 ADP + phosphate ⇌ NH4(+) + 2 ATP + bicarbonate  (intracellular)
   Genes: MetaCyc_GH9O_81_MONOMER or MetaCyc_GH9O_82_MONOMER

200. MNXR61852_i, EC 6.4.1.2
   H(+) + ADP + phosphate + malonyl-CoA ⇌ acetyl-CoA(4-) + ATP + bicarbonate  (intracellular)
   Genes: MetaCyc_GH9O_295_MONOMER or MetaCyc_GH9O_4200_MONOMER or MetaCyc_GH9O_4201_MONOMER

201. MNXR20175_i, EC 6.3.4.14
   H(+) + a carboxylated-biotinylated [BCCP dimer] + ADP + phosphate ⇌ ATP + bicarbonate + a biotinylated [BCCP dimer]  (intracellular)
   Genes: MetaCyc_GH9O_4201_MONOMER

202. MNXR6776_i, EC 4.1.1.31
   oxaloacetate + phosphate ⇌ bicarbonate + phosphoenolpyruvate  (intracellular)
   Genes: MetaCyc_GH9O_5094_MONOMER

203. Phosphoenolpyruvate:glycerone phosphotransferase, EC 2.7.1.121
   pyruvate + glycerone phosphate ⇌ glycerone + phosphoenolpyruvate  (intracellular)
   Genes: MetaCyc_GH9O_5083_MONOMER

204. MNXR37937_i, EC 4.1.2.-
   glycerone + D-glyceraldehyde 3-phosphate ⇌ beta-D-fructofuranose 6-phosphate(2-)  (intracellular)
   Genes: MetaCyc_GH9O_5082_MONOMER

205. MNXR37190_i, EC 1.1.1.17
   H(+) + NADH(2-) + beta-D-fructofuranose 6-phosphate(2-) ⇌ NAD(+) + D-mannitol 1-phosphate  (intracellular)
   Genes: MetaCyc_GH9O_4568_MONOMER

206. MNXR63912_i, EC 1.6.5.3, 1.6.5.9
   H(+) + NADH(2-) + L-glutamine residue ⇌ an ubiquinol + NAD(+)  (intracellular)
   Genes: MetaCyc_GH9O_648_MONOMER or MetaCyc_GH9O_649_MONOMER or MetaCyc_GH9O_651_MONOMER or MetaCyc_GH9O_652_MONOMER or MetaCyc_GH9O_653_MONOMER or MetaCyc_GH9O_654_MONOMER or MetaCyc_GH9O_655_MONOMER or MetaCyc_GH9O_656_MONOMER or MetaCyc_GH9O_657_MONOMER or MetaCyc_GH9O_658_MONOMER or MetaCyc_GH9O_659_MONOMER or MetaCyc_GH9O_660_MONOMER

207. MNXR63948_i, EC 1.3.5.2, 1.3.99.11
   (S)-dihydroorotate + L-glutamine residue ⇌ an ubiquinol + orotate  (intracellular)
   Genes: MetaCyc_GH9O_2498_MONOMER

208. MNXR63940_i, EC 1.7.99.4
   nitrite + H2O + L-glutamine residue ⇌ an ubiquinol + nitrate  (intracellular)
   Genes: MetaCyc_GH9O_731_MONOMER or MetaCyc_GH9O_733_MONOMER

209. MNXR64189_i, EC 1.3.5.1
   succinate(2-) + L-glutamine residue ⇌ an ubiquinol + fumarate(2-)  (intracellular)
   Genes: MetaCyc_GH9O_2795_MONOMER or MetaCyc_GH9O_2796_MONOMER

210. MNXR63984_i
   H(+) + an ubiquinol + (S)-1-pyrroline-5-carboxylate ⇌ L-proline + L-glutamine residue  (intracellular)
   Genes: MetaCyc_GH9O_2420_MONOMER

211. MNXR62045_i, EC 1.6.5.3
   5 H(+) + NADH(2-) + L-glutamine residue ⇌ 4 H(+) + an ubiquinol + NAD(+)  (intracellular)
   Genes: MetaCyc_GH9O_648_MONOMER or MetaCyc_GH9O_649_MONOMER or MetaCyc_GH9O_650_MONOMER or MetaCyc_GH9O_651_MONOMER or MetaCyc_GH9O_652_MONOMER or MetaCyc_GH9O_653_MONOMER or MetaCyc_GH9O_654_MONOMER or MetaCyc_GH9O_655_MONOMER or MetaCyc_GH9O_656_MONOMER or MetaCyc_GH9O_657_MONOMER or MetaCyc_GH9O_658_MONOMER or MetaCyc_GH9O_659_MONOMER or MetaCyc_GH9O_660_MONOMER

212. MNXR61449_i, EC 1.10.2.2
   2 a reduced c-type cytochrome + L-glutamine residue ⇌ an ubiquinol + 2 ferricytochrome c  (intracellular)

213. MNXR63906_i, EC 1.10.3.-
   4 H(+) + 2 H2O + 2 L-glutamine residue ⇌ 4 H(+) + 2 an ubiquinol + dioxygen  (intracellular)

214. MNXR62271_i, EC 1.1.5.5
   ethanol + L-glutamine residue ⇌ an ubiquinol + acetaldehyde  (intracellular)
   Genes: MetaCyc_GH9O_1491_MONOMER or MetaCyc_GH9O_1728_MONOMER or MetaCyc_GH9O_2684_MONOMER

215. MNXR63907_i, EC 1.10.3.10
   8 H(+) + 2 H2O + 2 L-glutamine residue ⇌ 8 H(+) + 2 an ubiquinol + dioxygen  (intracellular)
   Genes: MetaCyc_GH9O_3131_MONOMER or MetaCyc_GH9O_3132_MONOMER or MetaCyc_GH9O_3133_MONOMER or MetaCyc_GH9O_3134_MONOMER

216. MNXR63900_i, EC 1.1.5.3
   L-glutamine residue + sn-glycerol 3-phosphate(2-) ⇌ an ubiquinol + glycerone phosphate  (intracellular)
   Genes: MetaCyc_GH9O_696_MONOMER or MetaCyc_GH9O_697_MONOMER or MetaCyc_GH9O_698_MONOMER or MetaCyc_GH9O_4370_MONOMER

217. MNXR62394_i, EC 1.2.5.1
   H2O + pyruvate + L-glutamine residue ⇌ CO(2) + an ubiquinol + acetate  (intracellular)
   Genes: MetaCyc_GH9O_188_MONOMER or MetaCyc_GH9O_2586_MONOMER

218. MNXR61961_i, EC 1.1.5.2
   beta-D-glucose + L-glutamine residue ⇌ an ubiquinol + D-glucono-1,5-lactone  (intracellular)
   Genes: MetaCyc_GH9O_207_MONOMER

219. MNXR61934_i, EC 3.1.1.6
   H2O + 13-[O(2')-β-D-glucopyranosyl-β-D-glucopyranosyloxy]docosanoate O(6'')-acetate ⇌ H(+) + acetate + 13-[O(2')-β-D-glucopyranosyl-β-D-glucopyranosyloxy]docosanoate  (intracellular)
   Genes: MetaCyc_GH9O_3071_MONOMER

220. RXN-13889
   a sophorosyloxyfatty acid 6',6''-diacetate: + H2O ⇌ a sophorosyloxyfatty acid O(6'')-acetate: + acetate + H(+)  (intracellular)
   Genes: MetaCyc_GH9O_3071_MONOMER

221. MNXR61935_i, EC 3.1.1.6
   H2O + 13-sophorosyloxydocosanoate 6',6''-diacetate ⇌ H(+) + acetate + 13-[O(2')-β-D-glucopyranosyl-β-D-glucopyranosyloxy]docosanoate O(6'')-acetate  (intracellular)

222. RXN-13890
   a sophorosyloxyfatty acid O(6'')-acetate: + H2O ⇌ a sophorosyloxyfatty acid: + acetate + H(+)  (intracellular)
   Genes: MetaCyc_GH9O_3071_MONOMER

223. MNXR32316_i, EC 2.1.1.152
   H(+) + S-adenosyl-L-homocysteine + acetate + precorrin-6A ⇌ precorrin-5(8-) + S-adenosyl-L-methionine + H2O  (intracellular)

224. MNXR57388_i, EC 2.1.1.173
   H(+) + N2-methylguanine2445 in 23S rRNA + S-adenosyl-L-homocysteine ⇌ guanine2445 in 23S rRNA + S-adenosyl-L-methionine  (intracellular)
   Genes: MetaCyc_GH9O_2494_MONOMER

225. MNXR62487_i, EC 2.1.1.166
   H(+) + 2-O-methyluridine2552 in 23S rRNA + S-adenosyl-L-homocysteine ⇌ uridine2552 in 23S rRNA + S-adenosyl-L-methionine  (intracellular)
   Genes: MetaCyc_GH9O_4102_MONOMER

226. MNXR710_i, EC 2.1.1.163
   H(+) + S-adenosyl-L-homocysteine + menaquinol-8 ⇌ S-adenosyl-L-methionine + 2-demethylmenaquinol-8  (intracellular)
   Genes: MetaCyc_GH9O_4916_MONOMER

227. MNXR55224_i, EC 2.5.1.74
   H(+) + 1,4-dihydroxy-2-naphthoate + all-trans-Octaprenyl diphosphate ⇌ diphosphate(3-) + CO(2) + 2-demethylmenaquinol-8  (intracellular)
   Genes: MetaCyc_GH9O_5057_MONOMER

228. MNXR9564_i, EC 1.14.11.34
   H(+) + N(omega)-hydroxyarginine + CO(2) + succinate(2-) ⇌ 2-oxoglutarate + dioxygen + L-argininium(1+)  (intracellular)

229. MNXR24262_i, EC 1.1.3.-
   (R)-2-hydroxyglutarate + dioxygen ⇌ 2-oxoglutarate + hydrogen peroxide  (intracellular)
   Genes: MetaCyc_GH9O_3458_MONOMER

230. MNXR61606_i, EC 2.6.1.57
   2-oxoglutarate + aromatic amino acid ⇌ L-glutamate + an aromatic oxo-acid  (intracellular)
   Genes: MetaCyc_GH9O_2512_MONOMER or MetaCyc_GH9O_5222_MONOMER

231. MNXR37935_i, EC 6.3.2.17
   a 5,10-methylene-tetrahydrofolate + ATP + L-glutamate ⇌ a 5,10-methylene-tetrahydrofolate + ADP + phosphate  (intracellular)
   Genes: MetaCyc_GH9O_603_MONOMER

232. MNXR37110_i, EC 6.3.2.17
   ATP + an N10-formyl-tetrahydrofolate + L-glutamate ⇌ ADP + an N10-formyl-tetrahydrofolate + phosphate  (intracellular)
   Genes: MetaCyc_GH9O_603_MONOMER

233. MNXR37108_i, EC 6.3.2.17
   a tetrahydrofolate-glutamate + ATP + L-glutamate ⇌ a tetrahydrofolate-glutamate + ADP + phosphate  (intracellular)
   Genes: MetaCyc_GH9O_603_MONOMER

234. MNXR38010_i, EC 6.3.2.-
   ATP + alpha-N-peptidyl-L-glutamate + L-glutamate ⇌ a [protein] α-L-glu-α-L-glu + ADP + phosphate  (intracellular)
   Genes: MetaCyc_GH9O_2611_MONOMER

235. MNXR63614_i, EC 6.3.5.11
   2 H2O + 2 ATP + 2 L-glutamine zwitterion + cobyrinate ⇌ 3 H(+) + 2 ADP + 2 L-glutamate + 2 phosphate + cob(II)yrinic acid a,c diamide(4-)  (intracellular)
   Genes: MetaCyc_GH9O_1068_MONOMER

236. MNXR62101_i, EC 1.16.8.1
   3 H(+) + flavin mononucleotide + 2 cob(I)yrinate a,c-diamide ⇌ FMNH2 + 2 cob(II)yrinic acid a,c diamide(4-)  (intracellular)
   Genes: MetaCyc_GH9O_2841_MONOMER

237. MNXR23444_i, EC 1.14.99.40
   H(+) + NADH(2-) + FMNH2 + dioxygen ⇌ 5,6-dimethylbenzimidazole + D-erythrose 4-phosphate(2-) + unknown + NAD(+)  (intracellular)

238. MNXR24134_i
   selenophosphate + tRNA containing 5-methylaminomethyl-2-thiouridylate ⇌ tRNA containing 5-methylaminomethyl-2-selenouridine + unknown  (intracellular)
   Genes: MetaCyc_GH9O_3044_MONOMER

239. MNXR21100_i, EC 1.1.1.1
   H(+) + NADH(2-) + 3-methoxy-4-hydroxyphenylglycolaldehyde ⇌ 3-methoxy-4-hydroxyphenylglycol + NAD(+)  (intracellular)
   Genes: MetaCyc_GH9O_1491_MONOMER or MetaCyc_GH9O_1728_MONOMER or MetaCyc_GH9O_2684_MONOMER

240. MNXR22914_i, EC 1.1.1.1
   H(+) + NADH(2-) + 3-methylthiopropanal ⇌ 3-methylthiopropanol + NAD(+)  (intracellular)
   Genes: MetaCyc_GH9O_1491_MONOMER or MetaCyc_GH9O_1728_MONOMER or MetaCyc_GH9O_2684_MONOMER

241. Secondary_alcohol:NAD+ oxidoreductase, EC 1.1.1.1, 1.1.1.-
   H(+) + NADH(2-) + ketone ⇌ a secondary alcohol + NAD(+)  (intracellular)
   Genes: MetaCyc_GH9O_1491_MONOMER or MetaCyc_GH9O_1728_MONOMER or MetaCyc_GH9O_2684_MONOMER

242. RXN66-478
   phytol + NAD(+) ⇌ phytenal: C20H38O + NADH(2-) + H(+)  (intracellular)
   Genes: MetaCyc_GH9O_1491_MONOMER or MetaCyc_GH9O_1728_MONOMER or MetaCyc_GH9O_2684_MONOMER

243. 3-Methylbutanol:NAD(P) oxidoreductase, EC 1.1.1.1, 1.1.1.265
   H(+) + NADH(2-) + 3-methylbutanal ⇌ isoamylol + NAD(+)  (intracellular)
   Genes: MetaCyc_GH9O_1491_MONOMER or MetaCyc_GH9O_1728_MONOMER or MetaCyc_GH9O_2684_MONOMER

244. Hydrogen:NAD+ oxidoreductase, EC 1.12.1.2, 1.8.1.15
   H(+) + NADH(2-) ⇌ NAD(+) + H2  (intracellular)
   Genes: MetaCyc_GH9O_1430_MONOMER or MetaCyc_GH9O_1431_MONOMER or MetaCyc_GH9O_3919_MONOMER or MetaCyc_GH9O_3920_MONOMER or MetaCyc_GH9O_3921_MONOMER or MetaCyc_GH9O_3922_MONOMER

245. Reduced ferredoxin:dinitrogen oxidoreductase (ATP-hydrolysing), EC 1.18.6.1
   H2 ⇌ 2 H(+) + 2 e(-)  (intracellular)
   Genes: MetaCyc_GH9O_3536_MONOMER

246. MNXR64198_i
   thioredoxin ⇌ thioredoxin disulfide + 2 e(-)  (intracellular)

247. MNXR63596_i, EC 1.8.4.11
   thioredoxin + a protein-L-methionine-(S)-S-oxide ⇌ thioredoxin disulfide + H2O + L-methionine zwitterion  (intracellular)
   Genes: MetaCyc_GH9O_5537_MONOMER

248. S-adenosyl-L-methionine:fluoride adenosyltransferase, EC 2.5.1.63
   5'-deoxy-5'-fluoroadenosine + L-methionine zwitterion ⇌ S-adenosyl-L-methionine + fluoride  (intracellular)

249. MNXR62389_i, EC 2.1.1.197
   S-adenosyl-L-homocysteine + malonyl-CoA methyl ester ⇌ S-adenosyl-L-methionine + malonyl-CoA  (intracellular)

250. MNXR63809_i, EC 2.3.1.-
   holo-[acyl-carrier protein] + malonyl-CoA ⇌ CoA + a malonate decarboxylase (malonyl form)  (intracellular)
   Genes: MetaCyc_GH9O_2326_MONOMER

251. MNXR23978_i, EC 4.1.1.87
   H(+) + a malonate decarboxylase (malonyl form) ⇌ CO(2) + a malonate decarboxylase (acetyl form)  (intracellular)

252. MNXR23977_i, EC 2.3.1.187
   malonate(2-) + a malonate decarboxylase (acetyl form) ⇌ acetate + a malonate decarboxylase (malonyl form)  (intracellular)

253. MNXR20224_i, EC 6.2.1.22
   acetate + ATP + a [citrate-lyase] (thiol form) ⇌ diphosphate(3-) + AMP + a [citrate-lyase] (acetyl form)  (intracellular)

254. MNXR19391_i, EC 2.3.1.49
   S-acetylphosphopantotheine(2-) + a [citrate-lyase] (thiol form) ⇌ D-pantetheine 4'-phosphate + a [citrate-lyase] (acetyl form)  (intracellular)

255. MNXR20227_i, EC 3.1.2.16
   6 H2O + a [citrate-lyase] (acetyl form) ⇌ 6 acetate + a [citrate-lyase] (thiol form)  (intracellular)

256. MNXR20229_i, EC 2.8.3.10
   citrate + a [citrate-lyase] (acetyl form) ⇌ a [citrate-lyase] (citryl form) + acetate  (intracellular)
   Genes: MetaCyc_GH9O_70_MONOMER or MetaCyc_GH9O_2930_MONOMER

257. MNXR20228_i, EC 4.1.3.34
   oxaloacetate + a [citrate-lyase] (acetyl form) ⇌ a [citrate-lyase] (citryl form)  (intracellular)
   Genes: MetaCyc_GH9O_70_MONOMER or MetaCyc_GH9O_2930_MONOMER

258. MNXR55232_i
   2-Amino-4-hydroxy-6-hydroxymethyl-7,8-dihydropteridine diphosphate + 4-(β-D-ribofuranosyl)aminobenzene-5'-phosphate ⇌ 2 H(+) + diphosphate(3-) + 7,8-H2pterin-6-yl-methyl-4-(β-D-ribofuranosyl)aminobenzene 5'-phosphate  (intracellular)
   Genes: MetaCyc_GH9O_4099_MONOMER

259. MNXR20784_i, EC 6.3.4.5
   H(+) + canavaninosuccinate + diphosphate(3-) + AMP ⇌ O-ureidohomoserine + ATP + L-aspartate(1-)  (intracellular)
   Genes: MetaCyc_GH9O_4092_MONOMER

260. MNXR23556_i, EC 2.1.3.-
   carbamoyl phosphate(2-) + L-canaline ⇌ O-ureidohomoserine + phosphate  (intracellular)
   Genes: MetaCyc_GH9O_5608_MONOMER or MetaCyc_GH9O_5615_MONOMER

261. MNXR36924_i, EC 3.4.13.21
   an L-amino acid + L-aspartate(1-) ⇌ a dipetide with aspartate at N-terminal + H2O  (intracellular)
   Genes: MetaCyc_GH9O_5173_MONOMER

262. MNXR55084_i, EC 1.4.3.-, 1.4.3.16
   H(+) + succinate(2-) + Iminoaspartate ⇌ L-aspartate(1-) + fumarate(2-)  (intracellular)
   Genes: MetaCyc_GH9O_334_MONOMER

263. MNXR22505_i, EC 4.3.2.1
   L-canavanine + fumarate(2-) ⇌ canavaninosuccinate  (intracellular)
   Genes: MetaCyc_GH9O_5098_MONOMER

264. MNXR20707_i
   diphosphate(3-) + AMP + 3-phenylpropionyl-CoA ⇌ CoA + 3-phenylpropionate + ATP  (intracellular)

265. MNXR62135_i, EC 2.9.1.2
   selenophosphate + O-phospho-L-seryl-tRNA(Sec) ⇌ diphosphate(3-) + H2O + L-selenocysteinyl-tRNA(Sec)  (intracellular)
   Genes: MetaCyc_GH9O_4565_MONOMER

266. Deoxynucleoside triphosphate:DNA deoxynucleotidyltransferase, EC 2.7.7.31, 2.7.7.49, 2.7.7.7
   2'-deoxyribonucleoside triphosphate + DNA ⇌ diphosphate(3-) + DNA  (intracellular)
   Genes: MetaCyc_GH9O_122_MONOMER or MetaCyc_GH9O_294_MONOMER or MetaCyc_GH9O_1142_MONOMER or MetaCyc_GH9O_1143_MONOMER or MetaCyc_GH9O_1291_MONOMER or MetaCyc_GH9O_2319_MONOMER or MetaCyc_GH9O_2897_MONOMER or MetaCyc_GH9O_3081_MONOMER or MetaCyc_GH9O_3282_MONOMER or MetaCyc_GH9O_3342_MONOMER or MetaCyc_GH9O_4766_MONOMER or MetaCyc_GH9O_4950_MONOMER or MetaCyc_GH9O_5623_MONOMER

267. MNXR36914_i, EC 3.2.2.23
   DNA + 2,6-diamino-5-formamido-4-hydroxypyrimidine ⇌ a DNA containing ring-opened 7-methylguanine + H2O  (intracellular)
   Genes: MetaCyc_GH9O_4614_MONOMER

268. MNXR61647_i, EC 3.1.21.7
   H2O + DNA ⇌ a 5'-phospho terminated DNA + a 3'-hydroxy terminated DNA  (intracellular)
   Genes: MetaCyc_GH9O_5732_MONOMER

269. MNXR61655_i, EC 3.1.26.4
   H2O + a RNA-DNA hybrid ⇌ DNA + a nucleoside monophosphate  (intracellular)
   Genes: MetaCyc_GH9O_293_MONOMER or MetaCyc_GH9O_3343_MONOMER

270. MNXR37944_i, EC 3.1.13.1
   a tRNA precursor with a 5' extension and a long 3' trailer ⇌ a tRNA precursor with a 5' extension + a nucleoside monophosphate  (intracellular)
   Genes: MetaCyc_GH9O_1550_MONOMER

271. MNXR37999_i, EC 2.7.7.56
   ribonucleoside diphosphate + a tRNA precursor with a 5' extension ⇌ a tRNA precursor with a 5' extension and a short 3' extension + phosphate  (intracellular)
   Genes: MetaCyc_GH9O_3989_MONOMER

272. MNXR38001_i, EC 3.1.13.5
   a tRNA precursor with a 5' extension and a short 3' extension ⇌ a tRNA precursor with a 5' extension + a nucleoside monophosphate  (intracellular)
   Genes: MetaCyc_GH9O_1397_MONOMER

273. MNXR24308_i, EC 3.1.26.5
   a tRNA precursor with a 5' extension ⇌ a single-stranded RNA + an uncharged tRNA  (intracellular)
   Genes: MetaCyc_GH9O_666_MONOMER or MetaCyc_GH9O_1884_MONOMER or MetaCyc_GH9O_4188_MONOMER or MetaCyc_GH9O_4770_MONOMER

274. MNXR19663_i, EC 3.1.26.3
   RNase III mRNA processing substrate ⇌ RNase III processing product mRNA + 2 a single-stranded RNA  (intracellular)
   Genes: MetaCyc_GH9O_666_MONOMER or MetaCyc_GH9O_1884_MONOMER or MetaCyc_GH9O_4188_MONOMER

275. MNXR24321_i, EC 3.1.26.12
   RNase E mRNA processing substrate ⇌ RNase E processing product mRNA + a single-stranded RNA  (intracellular)
   Genes: MetaCyc_GH9O_666_MONOMER or MetaCyc_GH9O_1884_MONOMER or MetaCyc_GH9O_2337_MONOMER or MetaCyc_GH9O_4188_MONOMER

276. MNXR19661_i, EC 3.1.26.12
   RNase E degradation substrate mRNA ⇌ a single-stranded RNA  (intracellular)
   Genes: MetaCyc_GH9O_666_MONOMER or MetaCyc_GH9O_1884_MONOMER or MetaCyc_GH9O_2337_MONOMER or MetaCyc_GH9O_4188_MONOMER

277. MNXR24322_i, EC 3.1.26.12
   5S rRNA + 2 a single-stranded RNA ⇌ 9S rRNA  (intracellular)
   Genes: MetaCyc_GH9O_666_MONOMER or MetaCyc_GH9O_1884_MONOMER or MetaCyc_GH9O_2337_MONOMER or MetaCyc_GH9O_4188_MONOMER

278. MNXR24323_i, EC 3.1.26.12
   RNase G degradation substrate mRNA ⇌ 2 a single-stranded RNA  (intracellular)
   Genes: MetaCyc_GH9O_666_MONOMER or MetaCyc_GH9O_1884_MONOMER or MetaCyc_GH9O_2337_MONOMER or MetaCyc_GH9O_4188_MONOMER

279. MNXR19665_i, EC 3.1.26.5
   a tRNA precursor with a 5' extension and a short 3' extension ⇌ a single-stranded RNA + a tRNA precursor with a short 3' extension  (intracellular)
   Genes: MetaCyc_GH9O_666_MONOMER or MetaCyc_GH9O_1884_MONOMER or MetaCyc_GH9O_4188_MONOMER or MetaCyc_GH9O_4770_MONOMER

280. MNXR38000_i, EC 2.7.7.56
   ribonucleoside diphosphate + an uncharged tRNA ⇌ a tRNA precursor with a short 3' extension + phosphate  (intracellular)
   Genes: MetaCyc_GH9O_3989_MONOMER

281. MNXR38002_i, EC 3.1.13.5
   a tRNA precursor with a short 3' extension ⇌ an uncharged tRNA + a nucleoside monophosphate  (intracellular)
   Genes: MetaCyc_GH9O_1397_MONOMER

282. MNXR38004_i, EC 3.1.13.1
   a nucleoside monophosphate ⇌ mutated tRNA  (intracellular)
   Genes: MetaCyc_GH9O_1550_MONOMER

283. MNXR37948_i, EC 3.1.11.-
   DNA ⇌ a nucleoside monophosphate  (intracellular)
   Genes: MetaCyc_GH9O_3282_MONOMER

284. MNXR61639_i, EC 3.1.13.3
   H2O + oligonucleotide ⇌ a nucleoside monophosphate  (intracellular)
   Genes: MetaCyc_GH9O_5472_MONOMER

285. MNXR61640_i, EC 3.1.13.5
   a nucleoside monophosphate + polynucleotide ⇌ a tRNA precursor  (intracellular)
   Genes: MetaCyc_GH9O_1397_MONOMER

286. MNXR24844_i, EC 2.7.7.72
   ATP + a tRNA precursor + 2 CTP(3-) ⇌ 3 diphosphate(3-) + a tRNA containing a 3' CCA end  (intracellular)
   Genes: MetaCyc_GH9O_3989_MONOMER